A KEGG organism pathway
Organism: Buttiauxella agrestis (Prokaryotes > Bacteria > Enterobacteria > Buttiauxella)
Derived from the reference map by orthology, which does not show that the pathway is active here.
Only part of this genome's gene assignments is listed here.

Reaction sequence 1
1) Nitrate => Nitrite. Nitrite + Acceptor + H2O <=> Nitrate + Reduced acceptor (R00798, EC 1.7.99.-). Catalysed by nitrate reductase / nitrite oxidoreductase, alpha subunit: BADSM9389_23390; nitrate reductase / nitrite oxidoreductase, beta subunit: BADSM9389_23380; nitrate reductase gamma subunit: narI (BADSM9389_23360); nitrate reductase (cytochrome): BADSM9389_11310; nitrate reductase (cytochrome), electron transfer subunit: BADSM9389_11320. Alternatively: Nitrate + Hydroquinone <=> Nitrite + Quinone + H2O (R09497, EC 1.7.5.1). Catalysed by nitrate reductase / nitrite oxidoreductase, alpha subunit: BADSM9389_23390; nitrate reductase / nitrite oxidoreductase, beta subunit: BADSM9389_23380; nitrate reductase gamma subunit: narI. Alternatively: 2 Ferrocytochrome + Nitrate <=> 2 Ferricytochrome + Nitrite + H2O (R03071, EC 1.9.6.1). Catalysed by nitrate reductase (cytochrome): BADSM9389_11310.
2) Nitrite => Ammonia. Ammonia + 3 NAD+ + 2 H2O <=> Nitrite + 3 NADH + 3 H+ (R00787, EC 1.7.1.15, 1.7.1.4). Catalysed by nitrite reductase [NAD(P)H]: nirD (BADSM9389_23480); nitrite reductase (NADH) large subunit: BADSM9389_03260; nitrite reductase (NADH) small subunit: BADSM9389_03250.

Name of this pathway: Nitrogen cycle - Buttiauxella agrestis
KEGG pathway bage01310
Class: Pathway map

Modules complete in this genome
  Assimilatory nitrate reduction, nitrate => ammonia (M00531)
  Dissimilatory nitrate reduction, nitrate => ammonia (M00530)
